Generated from BioCyc Pathway/Genome Database (ErlonMendes/Engenharia-Quimica-MATLAB): fatty acid biosynthesis initiation I
Organism: Clostridium acetobutylicum ATCC 824
3 reactions and 10 genes.

reaction | equation | compartment | EC | gene rule | PMID
ACETYL-COA-CARBOXYLTRANSFER-RXN: Acetyl-CoA:carbon-dioxide ligase (ADP-forming) | ATP + acetyl-CoA + hydrogen carbonate → H+ + malonyl-CoA + phosphate + ADP | CCO-CYTOSOL | 6.4.1.2 | (CA_C3568) or (CA_C3569) or (CA_C3572) or (CA_C3570) | -
MALONYL-COA-ACP-TRANSACYL-RXN: malonyl-ACP:[acyl-carrier-protein] transferase | a holo-[acyl-carrier protein] + malonyl-CoA → coenzyme A + a malonyl-[acp] | CCO-CYTOSOL | 2.3.1.39, 2.3.1.85, 2.3.1.86 | (CA_C2019) or (CA_C3575) | -
_2.3.1.180-RXN: 2.3.1.180-RXN | acetyl-CoA + a malonyl-[acp] + H+ → an acetoacetyl-[acp] + coenzyme A + CO2 | CCO-CYTOSOL | 2.3.1.180 | (CA_P0088) or (CA_C0814) or (CA_C2008) or (CA_C2011) | -